Pathway: Microbial metabolism in diverse environments - Oceanobacillus jeddahense (part 1 of 2)
KEGG pathway ojd01120
Organism: Oceanobacillus jeddahense (Prokaryotes > Bacteria > Bacilli > Oceanobacillus)
The steps and any description are KEGG's general ones. This genome's genes are matched to them by orthology.
Only part of this genome's gene assignments is listed here.
Class: Pathway map

## Pentose phosphate pathway (Pentose phosphate cycle) (module M00004, complete in this genome)
(1) beta-D-Glucose 6-phosphate <=> D-Glucono-1,5-lactone 6-phosphate. beta-D-Glucose 6-phosphate + NADP+ <=> D-Glucono-1,5-lactone 6-phosphate + NADPH + H+ (R02736, EC 1.1.1.363, 1.1.1.49). Catalysed by glucose-6-phosphate 1-dehydrogenase: zwf (NP439_21490). Alternatively: beta-D-Glucose 6-phosphate + NAD+ <=> D-Glucono-1,5-lactone 6-phosphate + NADH + H+ (R10907, EC 1.1.1.363). Catalysed by glucose-6-phosphate 1-dehydrogenase: zwf.
(2) D-Glucono-1,5-lactone 6-phosphate <=> 6-Phospho-D-gluconate. D-Glucono-1,5-lactone 6-phosphate + H2O <=> 6-Phospho-D-gluconate (R02035, EC 3.1.1.31). Catalysed by 6-phosphogluconolactonase: NP439_11585.
(3) 6-Phospho-D-gluconate <=> D-Ribulose 5-phosphate. 6-Phospho-D-gluconate + NADP+ <=> D-Ribulose 5-phosphate + CO2 + NADPH + H+ (R01528, EC 1.1.1.44). Catalysed by 6-phosphogluconate dehydrogenase: gndA (NP439_01165), gnd (NP439_03450). Alternatively: 6-Phospho-D-gluconate + NAD+ <=> D-Ribulose 5-phosphate + CO2 + NADH + H+ (R10221, EC 1.1.1.343). Catalysed by 6-phosphogluconate dehydrogenase: gndA, gnd.
(4) D-Ribulose 5-phosphate <=> D-Xylulose 5-phosphate (R01529, EC 5.1.3.1). Catalysed by ribulose-phosphate 3-epimerase: rpe (NP439_16185), rpe (NP439_20490), NP439_23685.
(5) From the product of step 3: D-Ribulose 5-phosphate <=> D-Ribose 5-phosphate. D-Ribose 5-phosphate <=> D-Ribulose 5-phosphate (R01056, EC 5.3.1.6). Catalysed by ribose 5-phosphate isomerase A: rpiA (NP439_19505), rpiA (NP439_19895); ribose 5-phosphate isomerase B: rpiB (NP439_01360).
(6) D-Ribose 5-phosphate + D-Xylulose 5-phosphate <=> Sedoheptulose 7-phosphate + D-Glyceraldehyde 3-phosphate. Sedoheptulose 7-phosphate + D-Glyceraldehyde 3-phosphate <=> D-Ribose 5-phosphate + D-Xylulose 5-phosphate (R01641, EC 2.2.1.1). Catalysed by transketolase: NP439_11175, NP439_11180, tkt (NP439_14585), NP439_23055, NP439_23060.
(7) Sedoheptulose 7-phosphate + D-Glyceraldehyde 3-phosphate <=> D-Erythrose 4-phosphate + D-Fructose 6-phosphate (R08575, EC 2.2.1.2). Catalysed by transaldolase: fsa (NP439_21795).
(8) D-Erythrose 4-phosphate + D-Xylulose 5-phosphate <=> D-Fructose 6-phosphate + D-Glyceraldehyde 3-phosphate. D-Fructose 6-phosphate + D-Glyceraldehyde 3-phosphate <=> D-Erythrose 4-phosphate + D-Xylulose 5-phosphate (R01067, EC 2.2.1.1). Catalysed by transketolase: NP439_11175, NP439_11180, tkt, NP439_23055, NP439_23060.
(9) D-Fructose 6-phosphate <=> alpha-D-Glucose 6-phosphate. alpha-D-Glucose 6-phosphate <=> D-Fructose 6-phosphate (R13199, EC 5.3.1.9). Catalysed by glucose-6-phosphate isomerase: NP439_17965; glucose-6-phosphate isomerase, archaeal: NP439_20150, NP439_21055.
(10) alpha-D-Glucose 6-phosphate <=> beta-D-Glucose 6-phosphate (R02739, EC 5.3.1.9). Catalysed by glucose-6-phosphate isomerase: NP439_17965; glucose-6-phosphate isomerase, archaeal: NP439_20150, NP439_21055.

## Methylcitrate cycle (module M00982, complete in this genome)
(1) Oxaloacetate + Propanoyl-CoA <=> 2-Methylcitrate. 2-Methylcitrate + CoA <=> Propanoyl-CoA + Oxaloacetate + H2O (R00931, EC 2.3.3.5). Catalysed by 2-methylcitrate synthase: citZ (NP439_16885).
(2) 2-Methylcitrate <=> 2-Methyl-trans-aconitate. Reaction R11263.
(3) 2-Methyl-trans-aconitate <=> (Z)-But-2-ene-1,2,3-tricarboxylate. Reaction R11264.
Alternative to steps 2-3: 2-Methylcitrate <=> (Z)-But-2-ene-1,2,3-tricarboxylate. 2-Methylcitrate <=> (Z)-But-2-ene-1,2,3-tricarboxylate + H2O (R04424, EC 4.2.1.79). Catalysed by 2-methylcitrate dehydratase: NP439_17625.
(4) (Z)-But-2-ene-1,2,3-tricarboxylate <=> (2S,3R)-3-Hydroxybutane-1,2,3-tricarboxylate. (2S,3R)-3-Hydroxybutane-1,2,3-tricarboxylate <=> (Z)-But-2-ene-1,2,3-tricarboxylate + H2O (R04425, EC 4.2.1.99). Catalysed by aconitate hydratase A / 2-methylisocitrate dehydratase: NP439_05855, acnA (NP439_14550).
(5) (2S,3R)-3-Hydroxybutane-1,2,3-tricarboxylate <=> Succinate. (2S,3R)-3-Hydroxybutane-1,2,3-tricarboxylate <=> Pyruvate + Succinate (R00409, EC 4.1.3.30). Catalysed by methylisocitrate lyase: prpB (NP439_17620).
(6) Succinate <=> Fumarate. Quinone + Succinate <=> Hydroquinone + Fumarate (R02164, EC 1.3.5.1). Catalysed by succinate dehydrogenase flavoprotein subunit: sdhA (NP439_11915); succinate dehydrogenase iron-sulfur subunit: sdhB (NP439_11920); succinate dehydrogenase cytochrome b subunit: NP439_11910.
(7) Fumarate <=> (S)-Malate. (S)-Malate <=> Fumarate + H2O (R01082, EC 4.2.1.2). Catalysed by fumarate hydratase, class II: fumC (NP439_11085).
(8) (S)-Malate <=> Oxaloacetate. (S)-Malate + NAD+ <=> Oxaloacetate + NADH + H+ (R00342, EC 1.1.1.37). Catalysed by malate dehydrogenase: mdh (NP439_03840), mdh (NP439_16875). Alternatively: (S)-Malate + Quinone <=> Oxaloacetate + Hydroquinone (R00361, EC 1.1.5.4). Catalysed by malate dehydrogenase (quinone): mqo (NP439_05485).

## Ectoine biosynthesis, aspartate => ectoine (module M00033, complete in this genome)
(1) L-Aspartate <=> 4-Phospho-L-aspartate. ATP + L-Aspartate <=> ADP + 4-Phospho-L-aspartate (R00480, EC 2.7.2.4). Catalysed by aspartate kinase: NP439_12435, dapG (NP439_15690).
(2) 4-Phospho-L-aspartate <=> L-Aspartate 4-semialdehyde. L-Aspartate 4-semialdehyde + Orthophosphate + NADP+ <=> 4-Phospho-L-aspartate + NADPH + H+ (R02291, EC 1.2.1.11). Catalysed by aspartate-semialdehyde dehydrogenase: NP439_15695.
(3) L-Aspartate 4-semialdehyde <=> L-2,4-Diaminobutanoate. L-Glutamate + L-Aspartate 4-semialdehyde <=> 2-Oxoglutarate + L-2,4-Diaminobutanoate (R06977, EC 2.6.1.76). Catalysed by diaminobutyrate-2-oxoglutarate transaminase: ectB (NP439_10230).
(4) L-2,4-Diaminobutanoate <=> N(gamma)-Acetyldiaminobutyrate. L-2,4-Diaminobutanoate + Acetyl-CoA <=> N(gamma)-Acetyldiaminobutyrate + CoA (R06978, EC 2.3.1.178). Catalysed by L-2,4-diaminobutyric acid acetyltransferase: ectA (NP439_10235).
(5) N(gamma)-Acetyldiaminobutyrate <=> Ectoine. N(gamma)-Acetyldiaminobutyrate <=> H2O + Ectoine (R06979, EC 4.2.1.108). Catalysed by L-ectoine synthase: NP439_10225.

## Assimilatory sulfate reduction, sulfate => H2S (module M00176, complete in this genome)
(1) Sulfate <=> Adenylyl sulfate. ATP + Sulfate <=> Diphosphate + Adenylyl sulfate (R00529, EC 2.7.7.4). Catalysed by sulfate adenylyltransferase: sat (NP439_10410), sat (NP439_18235).
(2) Adenylyl sulfate <=> 3'-Phosphoadenylyl sulfate. ATP + Adenylyl sulfate <=> ADP + 3'-Phosphoadenylyl sulfate (R00509, EC 2.7.1.25). Catalysed by adenylylsulfate kinase: cysC (NP439_10420), cysC (NP439_18225).
(3) 3'-Phosphoadenylyl sulfate <=> Sulfite. Thioredoxin + 3'-Phosphoadenylyl sulfate <=> Thioredoxin disulfide + Sulfite + Adenosine 3',5'-bisphosphate (R02021, EC 1.8.4.8). Catalysed by phosphoadenosine phosphosulfate reductase: NP439_18240.
(4) Sulfite <=> Hydrogen sulfide. Hydrogen sulfide + 3 NADP+ + 3 H2O <=> Sulfite + 3 NADPH + 3 H+ (R00858, EC 1.8.1.2). Catalysed by sulfite reductase (NADPH) flavoprotein alpha-component: NP439_18220; sulfite reductase (NADPH) hemoprotein beta-component: cysI (NP439_18215).

## Phosphate acetyltransferase-acetate kinase pathway, acetyl-CoA => acetate (module M00579, complete in this genome)
(1) Acetyl-CoA <=> Acetyl phosphate. Acetyl-CoA + Orthophosphate <=> CoA + Acetyl phosphate (R00230, EC 2.3.1.8). Catalysed by phosphate acetyltransferase: pta (NP439_21965).
(2) Acetyl phosphate <=> Acetate. ATP + Acetate <=> ADP + Acetyl phosphate (R00315, EC 2.7.2.1). Catalysed by acetate kinase: NP439_17000.

## Reductive pentose phosphate cycle (Calvin cycle) (module M00165, partly present)
(1) CO2 + D-Ribulose 1,5-bisphosphate <=> 3-Phospho-D-glycerate. Reaction R00024.
(2) 3-Phospho-D-glycerate <=> 3-Phospho-D-glyceroyl phosphate. ATP + 3-Phospho-D-glycerate <=> ADP + 3-Phospho-D-glyceroyl phosphate (R01512, EC 2.7.2.3). Catalysed by phosphoglycerate kinase: NP439_18725.
(3) 3-Phospho-D-glyceroyl phosphate <=> D-Glyceraldehyde 3-phosphate. D-Glyceraldehyde 3-phosphate + Orthophosphate + NAD+ <=> 3-Phospho-D-glyceroyl phosphate + NADH + H+ (R01061, EC 1.2.1.12, 1.2.1.59). Catalysed by glyceraldehyde 3-phosphate dehydrogenase (phosphorylating): gap (NP439_18730); glyceraldehyde-3-phosphate dehydrogenase (NAD(P)+) (phosphorylating): NP439_11685. Alternatively: D-Glyceraldehyde 3-phosphate + Orthophosphate + NADP+ <=> 3-Phospho-D-glyceroyl phosphate + NADPH + H+ (R01063, EC 1.2.1.59). Catalysed by glyceraldehyde-3-phosphate dehydrogenase (NAD(P)+) (phosphorylating): NP439_11685.
(4) D-Glyceraldehyde 3-phosphate <=> Glycerone phosphate (R01015, EC 5.3.1.1). Catalysed by triosephosphate isomerase (TIM): tpiA (NP439_01350), tpiA (NP439_18720).
(5) D-Glyceraldehyde 3-phosphate + Glycerone phosphate <=> D-Fructose 1,6-bisphosphate. D-Fructose 1,6-bisphosphate <=> Glycerone phosphate + D-Glyceraldehyde 3-phosphate (R01068, EC 4.1.2.13). Catalysed by fructose-bisphosphate aldolase, class I: NP439_22860; fructose-bisphosphate aldolase, class II: NP439_03860, fba (NP439_21800).
(6) D-Fructose 1,6-bisphosphate <=> D-Fructose 6-phosphate. D-Fructose 1,6-bisphosphate + H2O <=> D-Fructose 6-phosphate + Orthophosphate (R00762, EC 3.1.3.11). Catalysed by fructose-1,6-bisphosphatase II: glpX (NP439_00685); fructose-1,6-bisphosphatase III: NP439_03750.
(7) D-Fructose 6-phosphate + D-Glyceraldehyde 3-phosphate <=> D-Erythrose 4-phosphate + D-Xylulose 5-phosphate. Reaction R01067 (NP439_11175, NP439_11180, tkt, NP439_23055, NP439_23060), as in step 8 of module M00004.
(8) D-Erythrose 4-phosphate + Glycerone phosphate <=> Sedoheptulose 1,7-bisphosphate. Sedoheptulose 1,7-bisphosphate <=> Glycerone phosphate + D-Erythrose 4-phosphate (R01829, EC 4.1.2.13). Catalysed by fructose-bisphosphate aldolase, class I: NP439_22860; fructose-bisphosphate aldolase, class II: NP439_03860, fba.
(9) From the product of step 7: D-Erythrose 4-phosphate + D-Fructose 6-phosphate <=> Sedoheptulose 7-phosphate + D-Glyceraldehyde 3-phosphate. Reaction R08575 (fsa), as in step 7 of module M00004.
(10) From the product of step 8: Sedoheptulose 1,7-bisphosphate <=> Sedoheptulose 7-phosphate. Reaction R01845.
(11) Sedoheptulose 7-phosphate + D-Glyceraldehyde 3-phosphate <=> D-Ribose 5-phosphate + D-Xylulose 5-phosphate. Reaction R01641 (NP439_11175, NP439_11180, tkt, NP439_23055, NP439_23060), as in step 6 of module M00004.
(12) D-Ribose 5-phosphate <=> D-Ribulose 5-phosphate. Reaction R01056 (rpiA, rpiB), as in step 5 of module M00004.
(13) From the product of step 11: D-Xylulose 5-phosphate <=> D-Ribulose 5-phosphate. Reaction R01529 (rpe, NP439_23685), as in step 4 of module M00004.
(14) D-Ribulose 5-phosphate <=> D-Ribulose 1,5-bisphosphate. Reaction R01523.

## Reductive citrate cycle (Arnon-Buchanan cycle) (module M00173, partly present)
(1) Acetyl-CoA <=> Pyruvate. Reaction R01196 or R10866.
(2) Pyruvate <=> Phosphoenolpyruvate. ATP + Pyruvate + Orthophosphate <=> AMP + Phosphoenolpyruvate + Diphosphate (R00206, EC 2.7.9.1). Catalysed by pyruvate, orthophosphate dikinase: ppdK (NP439_13155).
(3) Phosphoenolpyruvate <=> Oxaloacetate. Reaction R00345.
Alternative to steps 2-3: Pyruvate <=> Oxaloacetate. ATP + Pyruvate + HCO3- <=> ADP + Orthophosphate + Oxaloacetate (R00344, EC 6.4.1.1). Catalysed by pyruvate carboxylase: pyc (NP439_16585).
(4) Oxaloacetate <=> (S)-Malate. Reaction R00342 (mdh), as in step 8 of module M00982.
(5) (S)-Malate <=> Fumarate. Reaction R01082 (fumC), as in step 7 of module M00982.
(6) Fumarate <=> Succinate. Reaction R02164 (sdhA, sdhB, NP439_11910), as in step 6 of module M00982.
(7) Succinate <=> Succinyl-CoA. ATP + Succinate + CoA <=> ADP + Orthophosphate + Succinyl-CoA (R00405, EC 6.2.1.5). Catalysed by succinyl-CoA synthetase alpha subunit: sucD (NP439_16025); succinyl-CoA synthetase beta subunit: sucC (NP439_16030).
(8) Succinyl-CoA <=> 2-Oxoglutarate. Reaction R01197.
(9) 2-Oxoglutarate <=> Isocitrate. Isocitrate + NADP+ <=> 2-Oxoglutarate + CO2 + NADPH + H+ (R00267, EC 1.1.1.42). Catalysed by isocitrate dehydrogenase: icd (NP439_16880).
(10) Isocitrate <=> cis-Aconitate. Isocitrate <=> cis-Aconitate + H2O (R01900, EC 4.2.1.3). Catalysed by aconitate hydratase A / 2-methylisocitrate dehydratase: NP439_05855, acnA.
(11) cis-Aconitate <=> Citrate. Citrate <=> cis-Aconitate + H2O (R01325, EC 4.2.1.3). Catalysed by aconitate hydratase A / 2-methylisocitrate dehydratase: NP439_05855, acnA.
(12) Citrate <=> (3S)-Citryl-CoA. Reaction R01322.
(13) (3S)-Citryl-CoA <=> Oxaloacetate + Acetyl-CoA. Reaction R00354.

## Semi-phosphorylative Entner-Doudoroff pathway, gluconate => glycerate-3P (module M00308, partly present)
(1) D-Gluconic acid <=> 2-Dehydro-3-deoxy-D-gluconate. Reaction R01538.
(2) 2-Dehydro-3-deoxy-D-gluconate <=> 2-Dehydro-3-deoxy-6-phospho-D-gluconate. ATP + 2-Dehydro-3-deoxy-D-gluconate <=> ADP + 2-Dehydro-3-deoxy-6-phospho-D-gluconate (R01541, EC 2.7.1.45). Catalysed by 2-dehydro-3-deoxygluconokinase: NP439_06160, NP439_23440.
(3) 2-Dehydro-3-deoxy-6-phospho-D-gluconate <=> D-Glyceraldehyde 3-phosphate + Pyruvate (R05605, EC 4.1.2.14). Catalysed by 2-dehydro-3-deoxyphosphogluconate aldolase / (4S)-4-hydroxy-2-oxoglutarate aldolase: NP439_06165, NP439_19915, NP439_20130.
(4) D-Glyceraldehyde 3-phosphate <=> 3-Phospho-D-glyceroyl phosphate. Reaction R01061 (gap, NP439_11685), as in step 3 of module M00165. Alternatively: Reaction R01063 (NP439_11685), as in step 3 of module M00165.
(5) 3-Phospho-D-glyceroyl phosphate <=> 3-Phospho-D-glycerate. Reaction R01512 (NP439_18725), as in step 2 of module M00165.

## Formaldehyde assimilation, ribulose monophosphate pathway (module M00345, partly present)
(1) D-Ribulose 5-phosphate + Formaldehyde <=> D-arabino-Hex-3-ulose 6-phosphate. Reaction R05338.
(2) D-arabino-Hex-3-ulose 6-phosphate <=> D-Fructose 6-phosphate (R05339, EC 5.3.1.27). Catalysed by 6-phospho-3-hexuloisomerase: hxlB (NP439_19920).
(3) D-Fructose 6-phosphate <=> D-Fructose 1,6-bisphosphate. ATP + D-Fructose 6-phosphate <=> ADP + D-Fructose 1,6-bisphosphate (R00756, EC 2.7.1.11). Catalysed by 6-phosphofructokinase 1: pfkA (NP439_16905).
(4) D-Fructose 1,6-bisphosphate <=> D-Glyceraldehyde 3-phosphate. Reaction R01068 (NP439_22860, NP439_03860, fba), as in step 5 of module M00165.

## Assimilatory nitrate reduction, nitrate => ammonia (module M00531, partly present)
(1) Nitrate <=> Nitrite. Reaction R00791 or R00794 or R00796 or R00798.
(2) Nitrite <=> Ammonia. Ammonia + 3 NAD+ + 2 H2O <=> Nitrite + 3 NADH + 3 H+ (R00787, EC 1.7.1.4). Catalysed by nitrite reductase [NAD(P)H] small subunit: nirD (NP439_18530); nitrite reductase [NAD(P)H] large subunit: nirB (NP439_18535). Alternatively: Ammonia + 3 NADP+ + 2 H2O <=> Nitrite + 3 NADPH + 3 H+ (R00789, EC 1.7.1.4). Catalysed by nitrite reductase [NAD(P)H] small subunit: nirD; nitrite reductase [NAD(P)H] large subunit: nirB.

## Further reactions
Acetyl-CoA <=> Malonyl-CoA. ATP + Acetyl-CoA + HCO3- <=> ADP + Orthophosphate + Malonyl-CoA (R00742, EC 6.4.1.2). Catalysed by acetyl-CoA carboxylase, biotin carboxylase subunit: NP439_14480, accC (NP439_14670); acetyl-CoA carboxylase carboxyl transferase subunit alpha: accA (NP439_16910); acetyl-CoA carboxylase carboxyl transferase subunit beta: accD (NP439_16915).
Crotonoyl-CoA <=> (S)-3-Hydroxybutanoyl-CoA. (S)-3-Hydroxybutanoyl-CoA <=> Crotonoyl-CoA + H2O (R03026, EC 4.2.1.17). Catalysed by enoyl-CoA hydratase: NP439_11880.
(S)-3-Hydroxybutanoyl-CoA <=> Acetoacetyl-CoA. (S)-3-Hydroxybutanoyl-CoA + NAD+ <=> Acetoacetyl-CoA + NADH + H+ (R01975, EC 1.1.1.35). Catalysed by 3-hydroxyacyl-CoA dehydrogenase: NP439_18330.
Acetoacetyl-CoA <=> Acetyl-CoA. 2 Acetyl-CoA <=> CoA + Acetoacetyl-CoA (R00238, EC 2.3.1.16, 2.3.1.9). Catalysed by acetyl-CoA C-acetyltransferase: NP439_04120, NP439_18635, NP439_21915, NP439_24080; acetyl-CoA acyltransferase: NP439_18325, NP439_19705.
Catechol <=> 2-Hydroxymuconate semialdehyde. Catechol + Oxygen <=> 2-Hydroxymuconate semialdehyde (R00816, EC 1.13.11.2). Catalysed by catechol 2,3-dioxygenase: NP439_04570.
Acetaldehyde <=> Acetyl-CoA. Acetaldehyde + CoA + NAD+ <=> Acetyl-CoA + NADH + H+ (R00228, EC 1.2.1.10). Catalysed by acetaldehyde dehydrogenase (acetylating): NP439_03830.
4-Methylcatechol <=> 2-Hydroxy-5-methyl-cis,cis-muconic semialdehyde. 4-Methylcatechol + Oxygen <=> 2-Hydroxy-5-methyl-cis,cis-muconic semialdehyde (R05295, EC 1.13.11.2). Catalysed by catechol 2,3-dioxygenase: NP439_04570.
Oxaloacetate + Acetyl-CoA <=> Citrate. Citrate + CoA <=> Acetyl-CoA + H2O + Oxaloacetate (R00351, EC 2.3.3.1, 2.3.3.5). Catalysed by citrate synthase: NP439_10010, mmgD (NP439_17630); 2-methylcitrate synthase: citZ.
Isocitrate <=> Oxalosuccinate. Isocitrate + NADP+ <=> Oxalosuccinate + NADPH + H+ (R01899, EC 1.1.1.42). Catalysed by isocitrate dehydrogenase: icd.
Oxalosuccinate <=> 2-Oxoglutarate. Oxalosuccinate <=> 2-Oxoglutarate + CO2 (R00268, EC 1.1.1.42). Catalysed by isocitrate dehydrogenase: icd.
2-Oxoglutarate <=> L-Glutamate. L-Glutamate + NADP+ + H2O <=> 2-Oxoglutarate + Ammonia + NADPH + H+ (R00248, EC 1.4.1.13, 1.4.1.4). Catalysed by glutamate dehydrogenase (NADP+): gdhA (NP439_12275); glutamate synthase (NADPH) large chain: gltB (NP439_12390); glutamate synthase (NADPH) small chain: NP439_12395.
5-Oxopentanoate <=> Glutarate. 5-Oxopentanoate + NAD+ + H2O <=> Glutarate + NADH + H+ (R02401, EC 1.2.1.20). Catalysed by succinate-semialdehyde dehydrogenase / glutarate-semialdehyde dehydrogenase: NP439_17110, NP439_17555.
Glycine <=> L-Serine. 5,10-Methylenetetrahydrofolate + Glycine + H2O <=> Tetrahydrofolate + L-Serine (R00945, EC 2.1.2.1). Catalysed by glycine hydroxymethyltransferase: NP439_21690.
Hydroxypyruvate <=> D-Glycerate. D-Glycerate + NAD+ <=> Hydroxypyruvate + NADH + H+ (R01388, EC 1.1.1.26). Catalysed by glyoxylate reductase: NP439_18035, NP439_20610, NP439_23850.
D-Glycerate <=> 2-Phospho-D-glycerate. D-Glycerate + ATP <=> 2-Phospho-D-glycerate + ADP (R08572, EC 2.7.1.165). Catalysed by glycerate 2-kinase: NP439_11780.
2-Phospho-D-glycerate <=> Phosphoenolpyruvate. 2-Phospho-D-glycerate <=> Phosphoenolpyruvate + H2O (R00658, EC 4.2.1.11). Catalysed by enolase 1/2/3: eno (NP439_18710).
(3S)-3-Hydroxyadipyl-CoA <=> 3-Oxoadipyl-CoA. (3S)-3-Hydroxyadipyl-CoA + NAD+ <=> 3-Oxoadipyl-CoA + NADH + H+ (R06941, EC 1.1.1.157). Catalysed by 3-hydroxybutyryl-CoA dehydrogenase: NP439_04105, NP439_18640, NP439_19975, NP439_21910.
3-Oxoadipyl-CoA <=> Succinyl-CoA. Succinyl-CoA + Acetyl-CoA <=> CoA + 3-Oxoadipyl-CoA (R00829, EC 2.3.1.16). Catalysed by acetyl-CoA acyltransferase: NP439_18325, NP439_19705.
Acetate <=> Acetyl-CoA. ATP + Acetate + CoA <=> AMP + Diphosphate + Acetyl-CoA (R00235, EC 6.2.1.1). Catalysed by acetyl-CoA synthetase: acsA (NP439_00135), NP439_19625.
10-Formyltetrahydrofolate <=> 5,10-Methenyltetrahydrofolate. 5,10-Methenyltetrahydrofolate + H2O <=> 10-Formyltetrahydrofolate + H+ (R01655, EC 3.5.4.9). Catalysed by methylenetetrahydrofolate dehydrogenase (NADP+) / methenyltetrahydrofolate cyclohydrolase: folD (NP439_14655).
5,10-Methenyltetrahydrofolate <=> 5,10-Methylenetetrahydrofolate. 5,10-Methylenetetrahydrofolate + NADP+ <=> 5,10-Methenyltetrahydrofolate + NADPH (R01220, EC 1.5.1.5). Catalysed by methylenetetrahydrofolate dehydrogenase (NADP+) / methenyltetrahydrofolate cyclohydrolase: folD.
(2R)-3-Sulfolactate <=> 3-Sulfopyruvate. (2R)-3-Sulfolactate + NAD+ <=> 3-Sulfopyruvate + NADH + H+ (R07136, EC 1.1.1.37). Catalysed by malate dehydrogenase: mdh.
D-Galactonate <=> 2-Dehydro-3-deoxy-D-galactonate. D-Galactonate <=> 2-Dehydro-3-deoxy-D-galactonate + H2O (R03033, EC 4.2.1.6). Catalysed by galactonate dehydratase: dgoD (NP439_06170).
2-Hydroxycyclohexane-1-carbonyl-CoA <=> 2-Oxocyclohexane-1-carbonyl-CoA. 2-Hydroxycyclohexane-1-carbonyl-CoA + NAD+ <=> 2-Oxocyclohexane-1-carbonyl-CoA + NADH + H+ (R05582, EC 1.1.1.-). Catalysed by 2-hydroxycyclohexanecarboxyl-CoA dehydrogenase: NP439_17685.
Ascorbate <=> L-Ascorbate 6-phosphate. Protein N(pi)-phospho-L-histidine + Ascorbate <=> Protein histidine + L-Ascorbate 6-phosphate (R07671, EC 2.7.1.194). Catalysed by ascorbate PTS system EIIA or EIIAB component: NP439_20575; ascorbate PTS system EIIB component: NP439_03875, NP439_20570; ascorbate PTS system EIIC component: NP439_03870, NP439_20565.
D-Galacturonate <=> D-Tagaturonate (R01983, EC 5.3.1.12). Catalysed by glucuronate isomerase: uxaC (NP439_24200).
3-Oxopropanoate <=> Acetyl-CoA. 3-Oxopropanoate + CoA + NAD+ <=> Acetyl-CoA + CO2 + NADH + H+ (R00705, EC 1.2.1.18, 1.2.1.27). Catalysed by malonate-semialdehyde dehydrogenase (acetylating) / methylmalonate-semialdehyde dehydrogenase: NP439_09760.
3-Oxopropanoate <=> Acetyl-CoA. 3-Oxopropanoate + CoA + NADP+ <=> Acetyl-CoA + CO2 + NADPH + H+ (R00706, EC 1.2.1.18). Catalysed by malonate-semialdehyde dehydrogenase (acetylating) / methylmalonate-semialdehyde dehydrogenase: NP439_09760.
Oxaloacetate <=> Phosphoenolpyruvate. ATP + Oxaloacetate <=> ADP + Phosphoenolpyruvate + CO2 (R00341, EC 4.1.1.49). Catalysed by phosphoenolpyruvate carboxykinase (ATP): pckA (NP439_17865).
Acetaldehyde <=> Acetate. Acetaldehyde + NAD+ + H2O <=> Acetate + NADH + H+ (R00710, EC 1.2.1.3). Catalysed by aldehyde dehydrogenase (NAD+): NP439_01430, NP439_02205, NP439_12515, NP439_20470.
